De Novo Triacylglycerol Biosynthesis TG(14:0/20:2(11Z,14Z)/22:2(13Z,16Z)) (SMP0088238, PW089257)

Organism: Rattus norvegicus
Category: Metabolic

Summary:
A triglyceride (TG, triacylglycerol, TAG, or triacylglyceride) is an ester derived from glycerol and three fatty acids. Triglycerides are the main constituents of body fat in humans and other animals, as well as vegetable fat. They are also present in the blood to enable the bidirectional transference of adipose fat and blood glucose from the liver, and are a major component of human skin oils (Wikipedia). De novo biosynthesis of triglycerides is also known as the phosphatidic acid pathway, and it is mainly associated with the liver and adipose tissue. All membrane-localized enzymes are coloured dark green in the image. First, dihydroxyacetone phosphate (or glycerone phosphate) from glycolysis is used by the cytosolic enzyme glycerol-3-phosphate dehydrogenase [NAD(+)] to synthesize sn-glycerol 3-phosphate. Second, the mitochondrial outer membrane enzyme glycerol-3-phosphate acyltransferase esterifies an acyl-group to the sn-1 position of sn-glycerol 3-phosphate to form 1-acyl-sn-glycerol 3-phosphate (lysophosphatidic acid or LPA). The next three steps are localized to the endoplasmic reticulum membrane. The enzyme 1-acyl-sn-glycerol-3-phosphate acyltransferase converts LPA into phosphatidic acid (1,2-diacyl-sn-glycerol 3-phosphate) by esterifying an acyl-group to the sn-2 position of the glycerol backbone. Next, magnesium-dependent phosphatidate phosphatase catalyzes the conversion of phosphatidic acid into diacylglycerol. Last, the enzyme diacylglycerol O-acyltransferase synthesizes triacylglycerol from diacylglycerol and a fatty acyl-CoA.

Proteins:
Glycerol-3-phosphate dehydrogenase [NAD(+)] (Gpd1l, D3ZAP9); Glycerol-3-phosphate acyltransferase 2, mitochondrial (Gpat2, D3ZI76); 1-acylglycerol-3-phosphate O-acyltransferase 1; Lipin 2; Diacylglycerol O-acyltransferase 1 (Dgat1, Q9ERM3)

Metabolites:
Coenzyme A; DG(14:0/20:2(11Z,14Z)/0:0); Dihydroxyacetone phosphate; Docosadienoyl-CoA; Eicosadienoyl-CoA; Glycerol 3-phosphate; Hydrogen Ion; LPA(14:0/0:0); NAD; NADH; PA(14:0/20:2(11Z,14Z)); Phosphate; TG(14:0/20:2(11Z,14Z)/22:2(13Z,16Z)); Tetradecanoyl-CoA; Water

Reactions:
1. NADH + Dihydroxyacetone phosphate + Hydrogen Ion => NAD + Glycerol 3-phosphate; catalyst: Glycerol-3-phosphate dehydrogenase [NAD(+)], cytoplasmic (Gpd1l)
2. Tetradecanoyl-CoA + Glycerol 3-phosphate => Coenzyme A + LPA(14:0/0:0); catalyst: Glycerol-3-phosphate acyltransferase 2, mitochondrial (Gpat2)
3. Transport: LPA(14:0/0:0) [Mitochondrial Outer Membrane] => LPA(14:0/0:0) [Endoplasmic Reticulum Membrane]
4. LPA(14:0/0:0) + Eicosadienoyl-CoA => Coenzyme A + PA(14:0/20:2(11Z,14Z)); catalyst: 1-acylglycerol-3-phosphate O-acyltransferase 1
5. Water + PA(14:0/20:2(11Z,14Z)) => DG(14:0/20:2(11Z,14Z)/0:0) + Phosphate; catalyst: Lipin 2
6. DG(14:0/20:2(11Z,14Z)/0:0) + Docosadienoyl-CoA => Coenzyme A + TG(14:0/20:2(11Z,14Z)/22:2(13Z,16Z)); catalyst: Diacylglycerol O-acyltransferase (Dgat1)

Linked pathways:
Glycolysis via Dihydroxyacetone phosphate